Pathway: Biosynthesis of nucleotide sugars - Poecilia mexicana (shortfin molly)
KEGG pathway pmei01250
Organism: Poecilia mexicana (shortfin molly) (Eukaryotes > Animals > Fishes > other Teleostei)
The steps and any description are KEGG's general ones. This genome's genes are matched to them by orthology.
Class: Pathway map

CMP-Neu5Ac/Neu5Gc biosynthesis, animals, UDP-GlcNAc => CMP-Neu5Ac => CMP-Neu5Gc (module M00955, complete in this genome):
(1) UDP-N-acetyl-alpha-D-glucosamine => N-Acetyl-D-mannosamine. UDP-N-acetyl-alpha-D-glucosamine + H2O <=> N-Acetyl-D-mannosamine + UDP (R00414, EC 3.2.1.183). Catalysed by bifunctional UDP-N-acetylglucosamine 2-epimerase / N-acetylmannosamine kinase: gne (106905473).
(2) N-Acetyl-D-mannosamine => N-Acetyl-D-mannosamine 6-phosphate. ATP + N-Acetyl-D-mannosamine <=> ADP + N-Acetyl-D-mannosamine 6-phosphate (R02705, EC 2.7.1.60). Catalysed by bifunctional UDP-N-acetylglucosamine 2-epimerase / N-acetylmannosamine kinase: gne.
(3) N-Acetyl-D-mannosamine 6-phosphate => N-Acetylneuraminate 9-phosphate. N-Acetylneuraminate 9-phosphate + Orthophosphate <=> N-Acetyl-D-mannosamine 6-phosphate + Phosphoenolpyruvate + H2O (R04435, EC 2.5.1.56, 2.5.1.57). Catalysed by sialic acid synthase: nansa (106905478).
(4) N-Acetylneuraminate 9-phosphate => N-Acetylneuraminate. N-Acetylneuraminate 9-phosphate + H2O <=> N-Acetylneuraminate + Orthophosphate (R01805, EC 3.1.3.29). Catalysed by N-acylneuraminate-9-phosphatase: nanp (106920955).
(5) N-Acetylneuraminate <=> CMP-N-acetylneuraminate. CTP + N-Acetylneuraminate <=> Diphosphate + CMP-N-acetylneuraminate (R01117, EC 2.7.7.43). Catalysed by N-acylneuraminate/3-deoxy-D-glycero-D-galacto-nononate cytidylyltransferase: 106907823, 106907824.
(6) CMP-N-acetylneuraminate <=> CMP-N-glycoloylneuraminate. CMP-N-acetylneuraminate + 2 Ferrocytochrome b5 + Oxygen + 2 H+ <=> CMP-N-glycoloylneuraminate + 2 Ferricytochrome b5 + H2O (R01115, EC 1.14.18.2). Catalysed by CMP-N-acetylneuraminate monooxygenase: cmah (106912120).

UDP-GlcNAc biosynthesis, eukaryotes, Fru-6P => UDP-GlcNAc (module M00892, complete in this genome):
(1) D-Fructose 6-phosphate => D-Glucosamine 6-phosphate. L-Glutamine + D-Fructose 6-phosphate <=> L-Glutamate + D-Glucosamine 6-phosphate (R00768, EC 2.6.1.16). Catalysed by glutamine---fructose-6-phosphate transaminase (isomerizing): gfpt1 (106914987), gfpt2 (106920876).
(2) D-Glucosamine 6-phosphate => N-Acetyl-D-glucosamine 6-phosphate. Acetyl-CoA + D-Glucosamine 6-phosphate <=> CoA + N-Acetyl-D-glucosamine 6-phosphate (R02058, EC 2.3.1.4). Catalysed by glucosamine-phosphate N-acetyltransferase: gnpnat1 (106906597).
(3) N-Acetyl-D-glucosamine 6-phosphate <=> N-Acetyl-alpha-D-glucosamine 1-phosphate (R08193, EC 5.4.2.3). Catalysed by phosphoacetylglucosamine mutase: pgm3 (106908360).
(4) N-Acetyl-alpha-D-glucosamine 1-phosphate => UDP-N-acetyl-alpha-D-glucosamine. UTP + N-Acetyl-alpha-D-glucosamine 1-phosphate <=> Diphosphate + UDP-N-acetyl-alpha-D-glucosamine (R00416, EC 2.7.7.23). Catalysed by UDP-N-acetylglucosamine/UDP-N-acetylgalactosamine diphosphorylase: uap1 (106917774), uap1l1 (106927062).

UDP-Glc biosynthesis, Glc => UDP-Glc (module M00549, complete in this genome):
(1) alpha-D-Glucose => alpha-D-Glucose 6-phosphate. ATP + alpha-D-Glucose <=> ADP + alpha-D-Glucose 6-phosphate (R01786, EC 2.7.1.1, 2.7.1.2). Catalysed by hexokinase: hk2 (106908927), 106909426, 106909850, 106922776, 106922777, 106930240; glucokinase: gck (106929044).
(2) alpha-D-Glucose 6-phosphate => D-Glucose 1-phosphate. D-Glucose 1-phosphate <=> alpha-D-Glucose 6-phosphate (R00959, EC 5.4.2.2). Catalysed by phosphoglucomutase: pgm1 (106919412), 106922839; phosphoglucomutase / phosphopentomutase: pgm2 (106914236).
(3) D-Glucose 1-phosphate => UDP-glucose. UTP + D-Glucose 1-phosphate <=> Diphosphate + UDP-glucose (R00289, EC 2.7.7.9). Catalysed by UTP--glucose-1-phosphate uridylyltransferase: ugp2b (106913607), 106927295.

GDP-Man biosynthesis, Man => GDP-Man (module M01015, complete in this genome):
(1) D-Mannose => D-Mannose 6-phosphate. ATP + D-Mannose <=> ADP + D-Mannose 6-phosphate (R01326, EC 2.7.1.1). Catalysed by hexokinase: hk2, 106909426, 106909850, 106922776, 106922777, 106930240.
(2) D-Mannose 6-phosphate <=> D-Mannose 1-phosphate (R01818, EC 5.4.2.8). Catalysed by phosphomannomutase: pmm2 (106905813), pmm1 (106930567).
(3) D-Mannose 1-phosphate => GDP-mannose. GTP + D-Mannose 1-phosphate <=> Diphosphate + GDP-mannose (R00885, EC 2.7.7.13). Catalysed by mannose-1-phosphate guanylyltransferase: gmppaa (106911359), gmppb (106931669).

UDP-Gal biosynthesis, Gal => UDP-Gal (module M00554, complete in this genome):
(1) alpha-D-Galactose => alpha-D-Galactose 1-phosphate. ATP + alpha-D-Galactose <=> ADP + alpha-D-Galactose 1-phosphate (R01092, EC 2.7.1.6). Catalysed by galactokinase: galk1 (106909511).
(2) alpha-D-Galactose 1-phosphate => UDP-alpha-D-galactose. UDP-glucose + alpha-D-Galactose 1-phosphate <=> D-Glucose 1-phosphate + UDP-alpha-D-galactose (R00955, EC 2.7.7.12). Catalysed by UDPglucose--hexose-1-phosphate uridylyltransferase: galt (106913913).

GDP-L-Fuc biosynthesis, GDP-Man => GDP-L-Fuc (module M01016, complete in this genome):
(1) GDP-mannose => GDP-4-dehydro-6-deoxy-D-mannose. GDP-mannose <=> GDP-4-dehydro-6-deoxy-D-mannose + H2O (R00888, EC 4.2.1.47). Catalysed by GDPmannose 4,6-dehydratase: gmds (106914420).
(2) GDP-4-dehydro-6-deoxy-D-mannose => GDP-L-fucose. GDP-L-fucose + NADP+ <=> GDP-4-dehydro-6-deoxy-D-mannose + NADPH + H+ (R05692, EC 1.1.1.271). Catalysed by GDP-L-fucose synthase: tsta3 (106914415).

GDP-L-Fuc biosynthesis, L-Fuc => GDP-L-Fuc (module M01001, complete in this genome):
(1) L-Fucose => L-Fucose 1-phosphate. ATP + L-Fucose <=> ADP + L-Fucose 1-phosphate (R03161, EC 2.7.1.52). Catalysed by fucokinase: fcsk (106921953).
(2) L-Fucose 1-phosphate => GDP-L-fucose. GTP + L-Fucose 1-phosphate <=> Diphosphate + GDP-L-fucose (R01951, EC 2.7.7.30). Catalysed by fucose-1-phosphate guanylyltransferase: fpgt (106925912).

UDP-Xyl/L-Ara biosynthesis, UDP-Glc => UDP-Xyl => UDP-L-Ala (module M00997, partly present):
(1) UDP-glucose => UDP-glucuronate. UDP-glucose + H2O + 2 NAD+ <=> UDP-glucuronate + 2 NADH + 2 H+ (R00286, EC 1.1.1.22). Catalysed by UDPglucose 6-dehydrogenase: ugdh (106914224).
(2) UDP-glucuronate => UDP-D-xylose. UDP-glucuronate <=> UDP-D-xylose + CO2 (R01384, EC 4.1.1.35). Catalysed by UDP-glucuronate decarboxylase: uxs1 (106920887).
(3) UDP-D-xylose <=> UDP-L-arabinose. Reaction R01473. No gene is listed for this step.

UDP-GlcA biosynthesis, myo-inositol => GlcA => UDP-GlcA (module M00994, partly present):
(1) myo-Inositol => D-Glucuronate. myo-Inositol + Oxygen <=> D-Glucuronate + H2O (R01184, EC 1.13.99.1). Catalysed by inositol oxygenase: miox (106915257).
(2) D-Glucuronate => D-Glucuronate 1-phosphate. ATP + D-Glucuronate <=> ADP + D-Glucuronate 1-phosphate (R01476, EC 2.7.1.43). Catalysed by glucuronokinase: gkup (106906251).
(3) D-Glucuronate 1-phosphate => UDP-glucuronate. Reaction R01381. No gene is listed for this step.

Further reactions:
* dTDP-glucose => dTDP-4-oxo-6-deoxy-D-glucose. dTDP-glucose <=> dTDP-4-oxo-6-deoxy-D-glucose + H2O (R06513, EC 4.2.1.46). Catalysed by dTDP-glucose 4,6-dehydratase: tgds (106932157).
* D-Fructose 6-phosphate <=> D-Mannose 6-phosphate. D-Mannose 6-phosphate <=> D-Fructose 6-phosphate (R00772, EC 5.3.1.8). Catalysed by mannose-6-phosphate isomerase: mpi (106924125).
* N-Acetyl-alpha-D-galactosamine 1-phosphate => UDP-N-acetyl-D-galactosamine. UTP + N-Acetyl-alpha-D-galactosamine 1-phosphate <=> Diphosphate + UDP-N-acetyl-D-galactosamine (R10183, EC 2.7.7.83). Catalysed by UDP-N-acetylglucosamine/UDP-N-acetylgalactosamine diphosphorylase: uap1, uap1l1.
* D-Mannose 6-phosphate => 3-Deoxy-D-glycero-D-galacto-non-2-ulopyranosonate 9-phosphate. Phosphoenolpyruvate + D-Mannose 6-phosphate + H2O <=> 3-Deoxy-D-glycero-D-galacto-non-2-ulopyranosonate 9-phosphate + Orthophosphate (R11439, EC 2.5.1.132). Catalysed by sialic acid synthase: nansa.
* 3-Deoxy-D-glycero-D-galacto-non-2-ulopyranosonate => CMP-3-deoxy-D-glycero-D-galacto-non-2-ulopyranosonate. CTP + 3-Deoxy-D-glycero-D-galacto-non-2-ulopyranosonate <=> Diphosphate + CMP-3-deoxy-D-glycero-D-galacto-non-2-ulopyranosonate (R11441, EC 2.7.7.92). Catalysed by N-acylneuraminate/3-deoxy-D-glycero-D-galacto-nononate cytidylyltransferase: 106907823, 106907824.
* N-Acetyl-D-glucosamine => N-Acetyl-D-glucosamine 6-phosphate. ATP + N-Acetyl-D-glucosamine <=> ADP + N-Acetyl-D-glucosamine 6-phosphate (R01201, EC 2.7.1.59). Catalysed by N-acetylglucosamine kinase: nagk (106916883).
* UDP-glucose <=> UDP-alpha-D-galactose (R00291, EC 5.1.3.2). Catalysed by UDP-glucose 4-epimerase: gale (106925532).
* alpha-D-Glucose 6-phosphate <=> D-Fructose 6-phosphate (R13199, EC 5.3.1.9). Catalysed by glucose-6-phosphate isomerase: gpia (106907116), gpib (106927344).
* D-Fructose => D-Fructose 6-phosphate. ATP + D-Fructose <=> ADP + D-Fructose 6-phosphate (R00760, EC 2.7.1.1). Catalysed by hexokinase: hk2, 106909426, 106909850, 106922776, 106922777, 106930240.
* D-Glucosamine => D-Glucosamine 6-phosphate. ATP + D-Glucosamine <=> ADP + D-Glucosamine 6-phosphate (R01961, EC 2.7.1.1). Catalysed by hexokinase: hk2, 106909426, 106909850, 106922776, 106922777, 106930240.
* N-Acetyl-D-galactosamine => N-Acetyl-alpha-D-galactosamine 1-phosphate. N-Acetyl-D-galactosamine + ATP <=> N-Acetyl-alpha-D-galactosamine 1-phosphate + ADP (R08967, EC 2.7.1.157). Catalysed by N-acetylgalactosamine kinase: galk2 (106932641).

Modules complete in this genome:
* UDP-Glc biosynthesis, Glc => UDP-Glc (M00549)
* UDP-Gal biosynthesis, Gal => UDP-Gal (M00554)
* UDP-GlcNAc biosynthesis, eukaryotes, Fru-6P => UDP-GlcNAc (M00892)
* CMP-Neu5Ac/Neu5Gc biosynthesis, animals, UDP-GlcNAc => CMP-Neu5Ac => CMP-Neu5Gc (M00955)
* GDP-L-Fuc biosynthesis, GDP-Man => GDP-L-Fuc (M01016)
* UDP-GlcNAc biosynthesis, GlcNAc => UDP-GlcNAc (M01003)
* GDP-Man biosynthesis, Man => GDP-Man (M01015)
* GDP-L-Fuc biosynthesis, L-Fuc => GDP-L-Fuc (M01001)
* GDP-Man biosynthesis, Fru-6P => GDP-Man (M01000)
